superpathway of glyoxylate cycle and fatty acid degradation in Phytophthora infestans
Subsystem of 16bestgem Phytophthora infestans, a genome-scale metabolic model of Phytophthora infestans. It holds 4 reactions and 22 genes.

1. (S)-Malate hydro-lyase
   (S)-malate ⇌ fumarate + H2O  (cytosol)
   Genes: (PITG_06604T0) or (PITG_00117T0) or (PITG_19351T0)

2. RXN-14971
   an electron-transfer quinone + succinate ⇌ an electron-transfer quinol + fumarate  (cytosol)
   Genes: (PITG_16480T0) or (PITG_18354T0) or (PITG_12905T0) or (PITG_10951T0 and PITG_17237T0) or (PITG_19547T0 and PITG_19550T0) or (PITG_11138T0)

3. (S)-malate:NAD+ oxidoreductase
   (S)-malate + NAD+ ⇌ oxaloacetate + NADH + H+  (cytosol)
   Genes: (PITG_13614T0) or (PITG_15476T0) or (PITG_11088T0) or (PITG_03916T0) or (PITG_21153T0)

4. ATP:oxaloacetate carboxy-lyase (transphosphorylating)
   oxaloacetate + ATP ⇌ CO2 + phosphoenolpyruvate + ADP  (cytosol)
   Genes: (PITG_20607T0 and PITG_10210T0 and PITG_11189T0) or (PITG_11189T0) or (PITG_20607T0 and PITG_10210T0) or (PITG_11093T0) or (PITG_14254T0) or (PITG_05307T0)

Genes: PITG_06604T0, PITG_00117T0, PITG_19351T0, PITG_13614T0, PITG_15476T0, PITG_11088T0, PITG_03916T0, PITG_21153T0, PITG_20607T0, PITG_10210T0, PITG_11189T0, PITG_11093T0, PITG_14254T0, PITG_05307T0, PITG_16480T0, PITG_18354T0, PITG_12905T0, PITG_10951T0, PITG_17237T0, PITG_19547T0, PITG_19550T0, PITG_11138T0